Sulfur metabolism in Streptococcus agalactiae GB00864
Subsystem of AGORA2 Streptococcus agalactiae GB00864, a genome-scale metabolic model of Streptococcus agalactiae GB00864, version 2.01. It holds 5 reactions and 11 genes.

1. S-Alkyl-L-cysteine S-oxide alkyl-sulfenate-lyase (ACOASL)
   S-Alkyl-L-cysteine S-oxide <-> 2-aminoacrylic acid + Alkyl sulfenate  (cytosol)
   Genes: WP_000568323.1 or SAG0340_RS111995

2. thiol-containing-reductant:hydroperoxide oxidoreductase (H2O2OR)
   2 Aryl thiol + Hydroperoxide <-> H2O + alcohol + Oxidized thiol-containing reductant (R-S-S-R)  (cytosol)
   Genes: ahpC [WP_000060538.1]

3. 2-mercaptoethanesulfonate,acetoacetate:NADP+ oxidoreductase (MESAAOR)
   Acetoacetate + Coenzyme M + NADP+ <-> CO2 + NADPH + 2-(2-Oxopropylthio)ethanesulfonate  (cytosol)
   Genes: WP_000272354.1

4. Thioredoxin reductase (EC 1.8.1.9) (TRDRr)
   H+ + NADPH + Oxidized thioredoxin <-> NADP+ + Reduced thioredoxin  (cytosol)
   Genes: SAG0340_RS120365 or SAG0340_RS116215

5. Thiosulfate thiol sulfurtransferase (TSULST)
   2 Reduced glutathione + thiosulfate(2-) <-> Oxidized glutathione + Hydrogen sulfide + Sulfite  (cytosol)
   Genes: WP_000639603.1 or SAG0340_RS111265 or WP_000173347.1 or WP_000638895.1 or WP_000863501.1

Genes: WP_000568323.1, SAG0340_RS111995, ahpC, WP_000272354.1, SAG0340_RS120365, SAG0340_RS116215, WP_000639603.1, SAG0340_RS111265, WP_000173347.1, WP_000638895.1, WP_000863501.1